One subsystem of SRR9274778.asm1 (Gibbons-Lab/2021_microbiome_course_data), a genome-scale metabolic model of an organism or community that the file does not name: 5 reactions and 7 genes.
The model file names no subsystems; reactions are grouped by the subsystem or pathway that their identifiers have in BiGG, VMH, KEGG or MetaCyc, so a group may be only a fragment of its pathway.

- Crotonoyl-CoA + H+ + NADH -> Butanoyl-CoA + NAD+ in the cytosol. Acyl-CoA dehydrogenase (butanoyl-CoA) (EC 1.3.1.44, 1.3.1.9, 1.3.99.2), encoded by k141_79_63.
- H+ + Trans-Hex-2-enoyl-CoA + NADH <-> Hexanoyl-CoA (n-C6:0CoA) + NAD+ in the cytosol. Acyl-CoA dehydrogenase (hexanoyl-CoA) (EC 1.3.1.44), encoded by k141_79_63.
- NAD+ + Octanoyl-CoA (n-C8:0CoA) <-> H+ + NADH + Trans-Oct-2-enoyl-CoA in the cytosol. Acyl-CoA dehydrogenase (octanoyl-CoA) (EC 1.3.99.3), encoded by k141_79_63.
- ATP + CoA + Tetradecanoate (n-C14:0) -> AMP + Diphosphate + Tetradecanoyl-CoA (n-C14:0CoA) in the cytosol. Fatty acid  CoA ligase  tetradecanoate, encoded by k141_114_87 or k141_147_26 or k141_162_64 or k141_166_20 or k141_180_72 or k141_194_105.
- NAD+ + Tetradecanoyl-CoA (n-C14:0CoA) <-> H+ + NADH + Trans-Tetradec-2-enoyl-CoA in the cytosol. Acyl-CoA dehydrogenase (tetradecanoyl-CoA) (EC 1.3.99.3), encoded by k141_79_63.

Genes: k141_79_63, k141_114_87, k141_147_26, k141_162_64, k141_166_20, k141_180_72, k141_194_105

Subsystem: Fatty Acid Degradation